Model Exported from COBRA Toolbox (emilpaulitz/PCM): MetaCyc:sucrose degradation II (sucrose synthase)
Organism: an organism or community that the file does not name
4 reactions and 8 genes.

- beta-D-glucose 6-phosphate ⇌ Glucose 1-phosphate in the chloroplast. Phosphoglucomutase (EC 5.4.2.2), encoded by TAV2_LOCUS21783 or lcl_OU466857.2_prot_CAH2033698.1_310 or lcl_OU466861.1_prot_CAH2066624.1_2300 or lcl_OU466862.2_prot_CAH2070313.1_1155.
- 2 H+, proton + Glucose 1-phosphate ⇌ D-Glucose 6-phosphate in the chloroplast. alpha-D-glucose 1,6-phosphomutase (EC 5.4.2.2), encoded by TAV2_LOCUS21783 or lcl_OU466862.2_prot_CAH2070313.1_1155.
- Uridine triphosphate + H+, proton + Glucose 1-phosphate ⇌ Diphosphate, Pyrophosphate + UDP-Glucose in the chloroplast. UDPG pyrophosphorylase (EC 2.7.7.9), encoded by lcl_OU466861.1_prot_CAH2064010.1_569.
- Adenosine 5-triphosphate + H+, proton + beta-D-Fructose ⇌ Adenosine 5-diphosphate + D-Fructose 6-phosphate in the chloroplast. ATP:D-fructose 6-phosphotransferase (EC 2.7.1.1, 2.7.1.4), encoded by TAV2_LOCUS1210 or TAV2_LOCUS15197 or lcl_OU466861.1_prot_CAH2065688.1_1823.